One subsystem of AGORA 1.03 Neisseria flavescens SK114, a genome-scale metabolic model of Neisseria flavescens SK114: 31 reactions and 23 genes.

reaction | equation | compartment | EC | gene rule | PMID
4-amino-4-deoxychorismate synthase | chorismate + L-glutamine -> 4-amino-4-deoxychorismate + L-glutamate(1-) | cytosol | 2.6.1.85 | 596320.3.peg.216 or 596320.3.peg.436 | -
4-aminobenzoate synthase | 4-amino-4-deoxychorismate -> 4-Aminobenzoate + H+ + pyruvate | cytosol | 4.1.3.38 | 596320.3.peg.216 or 596320.3.peg.436 | -
dihydropteroate synthase | 2-Amino-4-hydroxy-6-hydroxymethyl-7,8-dihydropteridine + 4-Aminobenzoate -> Dihydropteroate + H2O | cytosol | - | g.2606.peg.1733 | -
dihydrofolate synthase | ATP + Dihydropteroate + L-glutamate(1-) -> ADP + 7,8-Dihydrofolate + H+ + phosphate | cytosol | 6.3.2.12, 6.3.2.17 | 596320.3.peg.1261 | -
dihydrofolate reductase | 7,8-Dihydrofolate + NADP+ <-> Folate + NADPH | cytosol | - | g.2606.peg.1600 | -
Dihydrofolate Reductase | 7,8-Dihydrofolate + H+ + NADPH <-> NADP+ + 5,6,7,8-Tetrahydrofolate | cytosol | 1.5.1.3 | 596320.3.peg.1942 | -
Folylpolyglutamate Synthetase | ATP + 4 L-glutamate(1-) + 5,6,7,8-Tetrahydrofolate -> pentaglutamyl folate (THF) + ADP + 3 H2O + H+ + phosphate | cytosol | - | 596320.3.peg.1261 | -
TetrahydrofolateL-glutamate gamma-ligase (ADP-forming) | ATP + L-glutamate(1-) + 5,6,7,8-Tetrahydrofolate -> ADP + H+ + phosphate + Tetrahydrofolyl-[Glu](2) | cytosol | 6.3.2.17 | g.2606.peg.52 and g.2606.peg.52 | -
Formate-Tetrahydrofolate Ligase | ATP + Formate + 5,6,7,8-Tetrahydrofolate -> 10-Formyltetrahydrofolate + ADP + phosphate | cytosol | - | g.2606.peg.1384 | -
Folylpolyglutamate Synthetase (10Fthf) | 10-Formyltetrahydrofolate + ATP + 4 L-glutamate(1-) -> 10-formyltetrahydrofolate-[Glu](5) + ADP + 3 H2O + H+ + phosphate | cytosol | - | g.2606.peg.52 and g.2606.peg.52 | -
Methenyltetrahydrofolate Cyclohydrolase | H2O + 5,10-Methenyltetrahydrofolate <-> 10-Formyltetrahydrofolate + H+ | cytosol | 1.5.1.15, 3.5.4.9 | g.2606.peg.1384 or (g.2606.peg.1173 and g.2606.peg.1173) | -
Glutamate formiminotransferase (EC 2.1.2.5) @ Glutamate formyltransferase | 5-Formiminotetrahydrofolate + L-glutamate(1-) <-> N-Formimidoyl-L-glutamate + H+ + 5,6,7,8-Tetrahydrofolate | cytosol | - | g.2606.peg.1192 or g.2606.peg.454 | -
Glycine Cleavage System | Glycine + NAD+ + 5,6,7,8-Tetrahydrofolate -> CO2 + 5,10-Methylenetetrahydrofolate + NADH + Ammonium | cytosol | 1.4.4.2, 1.8.1.4, 2.1.2.10 | g.2606.peg.1821 or g.2606.peg.229 | -
methylenetetrahydrofolate reductase NADPH2 | 5-Methyltetrahydrofolate + NADP+ <-> 2 H+ + 5,10-Methylenetetrahydrofolate + NADPH | cytosol | - | g.2606.peg.1977 | -
Methylenetetrahydrofolate Dehydrogenase (NADP) | 5,10-Methylenetetrahydrofolate + NADP+ <-> 5,10-Methenyltetrahydrofolate + NADPH | cytosol | 1.5.1.5 | g.2606.peg.1173 and g.2606.peg.1173 | -
aminomethyltransferase | 5-formyltetrahydrofolate(2-) + H+ <-> H2O + 5,10-Methenyltetrahydrofolate | cytosol | - | g.2606.peg.1821 or g.2606.peg.229 | -
Methylenetetrahydrofolate Dehydrogenase (NAD) | 5,10-Methylenetetrahydrofolate + NAD+ <-> 5,10-Methenyltetrahydrofolate + NADH | cytosol | 1.5.1.15 | - | -
5-Methyltetrahydrofolate:NAD+ Oxidoreductase / Ec:1.5.1.20 | 5-Methyltetrahydrofolate + NAD+ <-> 2 H+ + 5,10-Methylenetetrahydrofolate + NADH | cytosol | - | g.2606.peg.1977 | -
dihydropteroate synthase | 4-Aminobenzoate + 6-hydroxymethyl-dihydropterin pyrophosphate -> Dihydropteroate + Diphosphate | cytosol | 2.5.1.15 | 596320.3.peg.2088 | -
dihydropteroate synthase | 2-Amino-4-hydroxy-6-hydroxymethyl-7,8-dihydropteridine diphosphate + 4-Aminobenzoate -> Dihydropteroate + Diphosphate | cytosol | 2.5.1.15 | g.2606.peg.1733 | -
alkaline phosphatase (Dihydroneopterin) | 7,8-dihydroneopterin 3-triphosphate(4-) + 3 H2O -> Dihydroneopterin + 2 H+ + 3 phosphate | cytosol | 3.1.3.1 | g.2606.peg.249 | -
dihydroneopterin aldolase | Dihydroneopterin -> 2-Amino-4-hydroxy-6-hydroxymethyl-7,8-dihydropteridine + glycolaldehyde | cytosol | - | g.2606.peg.690 | -
2-amino-4-hydroxy-6-hydroxymethyldihydropteridine diphosphokinase | 2-Amino-4-hydroxy-6-hydroxymethyl-7,8-dihydropteridine + ATP -> 2-Amino-4-hydroxy-6-hydroxymethyl-7,8-dihydropteridine diphosphate + AMP + H+ | cytosol | - | g.2606.peg.109 | -
dihydroneopterin aldolase | Dihydroneopterin -> 6-hydroxymethyl dihydropterin + glycolaldehyde | cytosol | - | 596320.3.peg.1267 | -
6-hydroxymethyl-dihydropterin pyrophosphokinase | 6-hydroxymethyl dihydropterin + ATP -> 6-hydroxymethyl-dihydropterin pyrophosphate + AMP + H+ | cytosol | 2.7.6.3 | 596320.3.peg.177 | -
Dihydroneopterin triphosphate pyrophosphatase | 7,8-dihydroneopterin 3-triphosphate(4-) + H2O -> Dihydroneopterin monophosphate + H+ + Diphosphate | cytosol | 3.6.1.67 | g.2606.peg.202 | -
5-Formethyltetrahydrofolate Cyclo-Ligase | 5-formyltetrahydrofolate(2-) + ATP -> ADP + 5,10-Methenyltetrahydrofolate + phosphate | cytosol | 6.3.3.2 | g.2606.peg.1086 | -
GTP 7, 8-8, 9-Dihydrolase | GTP + H2O -> Formamidopyrimidine nucleoside triphosphate | cytosol | 3.5.4.16 | g.2606.peg.22 | -
Formamidopyrimidine Nucleoside Triphosphate 7, 8-8, 9-Dihydrolase | Formamidopyrimidine nucleoside triphosphate + H2O -> 2,5-Diaminopyrimidine nucleoside triphosphate + Formate + H+ | cytosol | 3.5.4.16 | g.2606.peg.22 | -
GTP 7, 8-8, 9-Dihydrolase | 2,5-Diaminopyrimidine nucleoside triphosphate -> 2,5-Diamino-6-(5-triphosphoryl-3,4-trihydroxy-2-oxopentyl)- amino-4-oxopyrimidine | cytosol | 3.5.4.16 | g.2606.peg.22 | -
2-Amino-4-Hydroxy-6- (Erythro-1, 2, 3-Trihydroxypropyl) Dihydropteridine Triphosphate 7, 8-8, 9-Dihydrolase | 7,8-dihydroneopterin 3-triphosphate(4-) + H2O -> 2,5-Diamino-6-(5-triphosphoryl-3,4-trihydroxy-2-oxopentyl)- amino-4-oxopyrimidine | cytosol | 3.5.4.16 | g.2606.peg.22 | -

Subsystem: Folate metabolism